One subsystem of reduced_model_S34 (LewisLabUCSD/iCHO3K), a genome-scale metabolic model of an organism or community that the file does not name: 19 reactions and 13 genes.

1. N-((R)-Pantothenoyl)-L-cysteine carboxy-lyase Pantothenate and CoA biosynthesis EC:4.1.1.30
   H+ + n-[(r)-pantothenoyl]-l-cysteinate ⇌ co2 + pantetheine  (cytosol)

2. ATP:pantetheine 4'-phosphotransferase
   atp c10h12n5o13p3 + pantetheine → H+ + adp c10h12n5o10p2 + pantetheine 4'-phosphate  (cytosol)
   Genes: Pank3 or Pank2 or Pank1 or Pank4

3. phosphatase (pan4p), EC 3.1.3.-
   h2o + pantetheine 4'-phosphate → phosphate + pantetheine  (cytosol)

4. Hydrolase Class ( RXN R02973), EC 3.5.1.92
   h2o + pantetheine → (r)-pantothenate + cysteamine  (cytosol)
   Genes: Vnn1

5. pantothenate kinase, EC 2.7.1.33
   atp c10h12n5o13p3 + (r)-pantothenate → H+ + adp c10h12n5o10p2 + d-4'-phosphopantothenate  (cytosol)
   Genes: Pank3 or Pank2 or Pank1 or Pank4

6. (R)-4-Phosphopantothenate:L-cysteine ligase EC:6.3.2.5
   l-cysteine + ctp c9h12n3o14p3 + d-4'-phosphopantothenate → H+ + diphosphate + cmp c9h12n3o8p + n-((r)-4-phosphopantothenoyl)-l-cysteine  (cytosol)
   Genes: Ppcs

7. phosphopantothenoylcysteine decarboxylase, EC 4.1.1.36
   H+ + n-((r)-4-phosphopantothenoyl)-l-cysteine → co2 + pantetheine 4'-phosphate  (cytosol)
   Genes: Ppcdc

8. Phosphopantetheine adenylyltransferase (EC 2.7.7.3)
   atp c10h12n5o13p3 + H+ + pantetheine 4'-phosphate → diphosphate + dephospho-coa  (cytosol)
   Genes: Coasy

9. dephospho-CoA kinase, EC 2.7.1.24
   atp c10h12n5o13p3 + dephospho-coa → H+ + CoA + adp c10h12n5o10p2  (cytosol)
   Genes: Coasy

10. phosphopantothenate-cysteine ligase, EC 6.3.2, 6.3.2.5
   atp c10h12n5o13p3 + l-cysteine + d-4'-phosphopantothenate → amp c10h12n5o7p + H+ + diphosphate + n-((r)-4-phosphopantothenoyl)-l-cysteine  (cytosol)
   Genes: Ppcs

11. ATP:pantothenate 4-phosphotransferase, EC 2.7.1.33
   atp c10h12n5o13p3 + n-[(r)-pantothenoyl]-l-cysteinate → H+ + adp c10h12n5o10p2 + n-((r)-4-phosphopantothenoyl)-l-cysteine  (cytosol)
   Genes: Pank3 or Pank2 or Pank1 or Pank4

12. ATP:pantothenate 4-phosphotransferase, EC 2.7.1.33
   atp c10h12n5o13p3 + n-[(r)-pantothenoyl]-l-cysteinate → H+ + adp c10h12n5o10p2 + n-((r)-4-phosphopantothenoyl)-l-cysteine  (mitochondrion)
   Genes: Pank3 or Pank2 or Pank1 or Pank4

13. N-[(R)-4-Phosphopantothenoyl]-L-cysteine carboxy-lyase Pantothenate and CoA biosynthesis EC:4.1.1.36
   H+ + n-((r)-4-phosphopantothenoyl)-l-cysteine ⇌ co2 + pantetheine 4'-phosphate  (mitochondrion)
   Genes: Ppcdc

14. ATP:pantetheine-4-phosphate adenylyltransferase Pantothenate and CoA biosynthesis EC:2.7.7.3
   H+ + atp c10h12n5o13p3 + pantetheine 4'-phosphate → diphosphate + dephospho-coa  (mitochondrion)
   Genes: Coasy

15. ATP:dephospho-CoA 3-phosphotransferase Pantothenate and CoA biosynthesis EC:2.7.1.24
   atp c10h12n5o13p3 + dephospho-coa → CoA + H+ + adp c10h12n5o10p2  (mitochondrion)
   Genes: Coasy

16. Lysosomal Acid Phosphorylase (CoA)
   h2o + CoA → phosphate + dephospho coenzyme a  (lysosome)
   Genes: Acp2 or Acp3 or Acp6 or Acp5

17. ATP:pantothenate 4-phosphotransferase Pantothenate and CoA biosynthesis EC:2.7.1.33, EC 2.7.1.34
   atp c10h12n5o13p3 + pantetheine → H+ + adp c10h12n5o10p2 + pantetheine 4'-phosphate  (mitochondrion)
   Genes: Pank3 or Pank2 or Pank1 or Pank4

18. phosphopantetheinyl transferase, EC 2.7.8.7
   CoA + apoprotein → adenosine 3',5'-bismonophosphate + acyl carrier protein  (cytosol)
   Genes: Aasdhppt

19. [Acyl-carrier-protein] 4-pantetheine-phosphohydrolase Pantothenate and CoA biosynthesis EC:3.1.4.14
   h2o + acyl carrier protein → apoprotein + pantetheine 4'-phosphate  (cytosol)

Subsystem: COA METABOLISM